Path2Models BMID000000141228: Selenocompound metabolism
Organism: Staphylococcus aureus (strain MSSA476)
9 reactions and 8 genes.
The model assigns no subsystems; reactions are grouped by the KEGG pathway of their KEGG reaction, so a group may be only a fragment of its pathway. Arrows are two-way because the pipeline did not curate directions.

1. Hydrogen selenide:NADP+ oxidoreductase (MNXR15372_i), EC 1.8.1.2, 1.8.1.9
   2 H(+) + 3 H2O + 3 NADP(+) + hydrogen selenide ⇌ 5 H(+) + selenous acid + 3 NADPH  (intracellular)
   Genes: SAS0729 or SAS2264
   KEGG R03596

2. Selenomethionine:tRNAMet ligase (AMP-forming) (MNXR59708_i), EC 6.1.1.10
   diphosphate(3-) + AMP + Sem-tRNA(Met) ⇌ L-selenomethionine + ATP + tRNA(Met)  (intracellular)
   Genes: SAS0447
   KEGG R04773

3. 5-methyltetrahydropteroyltri-L-glutamate:L-selenohomocysteine Se-methyltransferase (MNXR61122_i), EC 2.1.1.13, 2.1.1.14
   5 H(+) + L-selenomethionine + tetrahydropteroyltri-L-glutamate(4-) ⇌ 5 H(+) + selenohomocysteine + 5-methyltetrahydropteroyltri-L-glutamate(4-)  (intracellular)
   Genes: SAS0332
   KEGG R09365

4. Selenocystathionine L-homocysteine-lyase (deaminating) (MNXR15847_i), EC 4.4.1.8
   2 H(+) + NH4(+) + pyruvate + selenohomocysteine ⇌ 2 H(+) + L-selenocystathionine + H2O  (intracellular)
   Genes: SAS0334
   KEGG R04941

5. O-phosphorylhomoserine:selenocysteine Se-(3-amino-3-carboxypropyl)transferase (MNXR15849_i), EC 2.5.1.-, 2.5.1.48
   H(+) + O-phosphonato-L-homoserine(2-) + L-selenocysteine zwitterion ⇌ H(+) + L-selenocystathionine + phosphate  (intracellular)
   Genes: SAS0335 or SAS0418
   KEGG R04944

6. O4-succinyl-L-homoserine:L-selenocysteine Se-(3-amino-3-carboxypropyl)transferase (MNXR11613_i), EC 2.5.1.48
   H(+) + L-selenocystathionine + succinate(2-) ⇌ L-selenocysteine zwitterion + O-succinyl-L-homoserinate(1-)  (intracellular)
   Genes: SAS0335 or SAS0418
   KEGG R04946

7. L-selenocysteine selenide-lyase (L-alanine-forming) (MNXR57189_i), EC 4.4.1.16
   H(+) + L-alanine zwitterion + an oxidized electron acceptor + hydrogen selenide ⇌ AH2 + L-selenocysteine zwitterion  (intracellular)
   Genes: SAS0786
   KEGG R03599

8. Se-methyl-L-selenocysteine methaneselenol-lyase (deaminating; pyruvate-forming) (MNXR61123_i), EC 4.4.1.16
   H2O + Se-methyl-L-selenocysteine zwitterion ⇌ NH4(+) + pyruvate + methylselenol  (intracellular)
   Genes: SAS0786
   KEGG R09366

9. methaneselenol:NADP+ oxidoreductase (MNXR61128_i), EC 1.8.1.9
   2 H2O + 2 NADP(+) + methylselenol ⇌ 2 H(+) + Methylselenic acid + 2 NADPH  (intracellular)
   Genes: SAS0729 or SAS2264
   KEGG R09372